Nitrotoluene degradation - Hydrogenophaga sp. YM1
KEGG pathway hyy00633
Organism: Hydrogenophaga sp. YM1 (Prokaryotes > Bacteria > Betaproteobacteria > Hydrogenophaga)
Derived from the reference map by orthology, which does not show that the pathway is active here.
Class: Metabolism > Xenobiotics biodegradation and metabolism

Reactions:
- Trinitrotoluene => 4-Hydroxylamino-2,6-dinitrotoluene. Trinitrotoluene + 2 NADPH + 2 H+ <=> 4-Hydroxylamino-2,6-dinitrotoluene + 2 NADP+ + H2O (R08014, EC 1.-.-.-). Catalysed by N-ethylmaleimide reductase: JNX00_14905.
- Trinitrotoluene => 4-Hydroxylamino-2,6-dinitrotoluene. Trinitrotoluene + 2 NADH + 2 H+ <=> 4-Hydroxylamino-2,6-dinitrotoluene + 2 NAD+ + H2O (R08017, EC 1.-.-.-). Catalysed by N-ethylmaleimide reductase: JNX00_14905.
- Trinitrotoluene => 2-Hydroxylamino-4,6-dinitrotoluene. Trinitrotoluene + 2 NADH + 2 H+ <=> 2-Hydroxylamino-4,6-dinitrotoluene + 2 NAD+ + H2O (R08042, EC 1.-.-.-). Catalysed by N-ethylmaleimide reductase: JNX00_14905.
- 2,4-Dinitrotoluene => 4-Methyl-5-nitrocatechol. 2,4-Dinitrotoluene + NADH + Oxygen + H+ <=> 4-Methyl-5-nitrocatechol + NAD+ + Nitrite (R09233, EC 1.14.12.24). Catalysed by naphthalene 1,2-dioxygenase ferredoxin component: JNX00_11260, JNX00_12205, JNX00_19095; naphthalene 1,2-dioxygenase ferredoxin reductase component: JNX00_12180.
